One subsystem of AGORA2 Bacillus subtilis subsp subtilis 6051 HGW, a genome-scale metabolic model of Bacillus subtilis subsp subtilis 6051 HGW, version 2.01: 7 reactions and 6 genes.

- 2-Oxoglutarate + N6-Acetyl-LL-2,6-diaminoheptanedioate ⇌ N Acetyl L 2 amino 6 oxopimelate + L-glutamate in the cytosol. Acetyl-L,L-diaminopimelate aminotransferase (EC 2.6.1.-), encoded by BSU6051_RS07470.
- H2O + N6-Acetyl-LL-2,6-diaminoheptanedioate → LL-2,6-Diaminoheptanedioate + Acetate in the cytosol. N-acetyl-L,L-diaminopimelate deacetylase irreversible, encoded by BSU6051_RS07570.
- LL-2,6-Diaminoheptanedioate ⇌ meso-2,6-Diaminoheptanedioate in the cytosol. diaminopimelate epimerase (EC 5.1.1.7), encoded by BSU6051_RS16660.
- meso-2,6-Diaminoheptanedioate + H+ → CO2 + L-lysine in the cytosol. diaminopimelate decarboxylase (EC 4.1.1.20), encoded by BSU6051_RS12165.
- L-lysine ⇌ (3S)-3,6-Diaminohexanoate in the cytosol. Lysine 2,3-aminomutase (EC 5.4.3.2), encoded by BSU6051_RS10395.
- H+ + L-lysine → 1,5-Diaminopentane + CO2 in the cytosol. lysine decarboxylase (EC 4.1.1.18), encoded by BSU6051_RS07790.
- L-2-Amino-6-oxopimelate → H2O + H+ + 2,3,4,5-Tetrahydrodipicolinate in the cytosol. L-2-Amino-6-oxopimelate conversion to 2,3,4,5-Tetrahydrodipicolinate (spontaneous), no gene assigned.

Genes: BSU6051_RS07470, BSU6051_RS07570, BSU6051_RS12165, BSU6051_RS16660, BSU6051_RS10395, BSU6051_RS07790

Subsystem: Lysine metabolism